Model Exported from COBRA Toolbox (emilpaulitz/PCM): terpenoid backbone biosynthesis
Organism: an organism or community that the file does not name
18 reactions and 33 genes.

- [PR0101] Isopentenyl_diphosphate ⇌ Dimethylallyl_diphosphate in the chloroplast. isopentenyl-diphosphate Delta3-Delta2-isomerase (EC 5.3.3.2), encoded by lcl_NW_006238999.1_prot_XP_006345824.1_9714.
- [PR0101] Isopentenyl_diphosphate + Dimethylallyl_diphosphate → Diphosphate, Pyrophosphate + Geranyl_diphosphate in the chloroplast. dimethylallyltranstransferase_d0 (EC 2.5.1.1), no gene assigned.
- Cytidine triphosphate + H+, proton + 2-C-Methyl-D-erythritol_4-phosphate ⇌ Diphosphate, Pyrophosphate + 4-Cytidine_5-diphospho-2-C-methyl-D-erythritol in the chloroplast. 2-C-methyl-D-erythritol 4-phosphate cytidylyltransferase (EC 2.7.7.60), encoded by LOC102588399.
- [PR0101] Isopentenyl_diphosphate + [PR010301] trans_trans-Farnesyl_diphosphate ⇌ Diphosphate, Pyrophosphate + Geranylgeranyl_diphosphate in the chloroplast. geranylgeranyl pyrophosphate synthetase d0 (EC 2.5.1.29), no gene assigned.
- 3 Nicotinamide adenine dinucleotide phosphate - reduced + 3 H+, proton + Geranylgeranyl_diphosphate → 3 Nicotinamide adenine dinucleotide phosphate + [PR010401] Phytyl_diphosphate in the chloroplast. geranylgeranyl reductase (EC 1.3.1.83), encoded by LOC102598599 or lcl_NW_006239421.1_prot_XP_006364592.1_33206.
- 3 H+, proton + 2 [PR0101] Isopentenyl_diphosphate + Geranylgeranyl_diphosphate → 2 Diphosphate, Pyrophosphate + all-trans-Hexaprenyl diphosphate in the chloroplast. geranylgeranyl-diphosphate:isopentenyl-diphosphate transferase (adding 2 isopentenyl units) (EC 2.5.1.82), encoded by GRMZM2G112728_T05.CDS or GRMZM2G163809_T05.CDS or GRMZM2G112728_T03.CDS or GRMZM2G115077_T01.CDS or GRMZM2G112728_T01.CDS or GRMZM2G163809_T03.CDS or GRMZM2G163809_T06.CDS or GRMZM2G112728_T06.CDS or GRMZM2G112728_T04.CDS or GRMZM2G163809_T04.CDS or GRMZM2G112728_T02.CDS or GRMZM2G163809_T01.CDS or GRMZM2G163809_T02.CDS. Evidence and GPR from Uniprot or BRENDA
- Adenosine 5-triphosphate + 4-Cytidine_5-diphospho-2-C-methyl-D-erythritol → Adenosine 5-diphosphate + H+, proton + 2-Phospho-4-cytidine_5-diphospho-2-C-methyl-D-erythritol in the chloroplast. CDP-ME_kinase (EC 2.7.1.148), encoded by LOC102601451.
- 2 H+, proton + 2 Reduced ferredoxin + [PR0101] 1-Hydroxy-2-methyl-2-butenyl_4-diphosphate → H2O, water + 2 Oxidized ferredoxin + Dimethylallyl_diphosphate in the chloroplast. dimethylallyl diphosphate:ferredoxin oxidoreductase (EC 1.17.7.4), no gene assigned.
- H2O, water + [FA0705] CoA 2:0 [Acetyl coenzyme A] + Acetoacetyl-CoA → Coenzyme A + (S)-3-Hydroxy-3-methylglutaryl-CoA in the chloroplast. acetyl-CoA:acetoacetyl-CoA C-acetyltransferase (thioester-hydrolysing, carboxymethyl-forming) (EC 2.3.3.10), encoded by Potri.003G120300 or Potri.001G111700 or Potri.003G120400. Evidence and GPR from Uniprot or BRENDA
- Dimethylallyl_diphosphate → Diphosphate, Pyrophosphate + Isoprene in the chloroplast. dimethylallyl-diphosphate diphosphate-lyase (isoprene-forming) (EC 4.2.3.27), no gene assigned. Evidence and GPR from Uniprot or BRENDA
- Pyruvate + H+, proton + Glyceraldehyde 3-phosphate → CO2, carbon dioxide + 1-Deoxy-D-xylulose_5-phosphate in the chloroplast. 1-deoxy-D-xylulose-5-phosphate_synthase (EC 2.2.1.7), encoded by LOC102598525 or lcl_NW_006239163.1_prot_NP_001275130.1_23738.
- Nicotinamide adenine dinucleotide phosphate + 2-C-Methyl-D-erythritol_4-phosphate ⇌ Nicotinamide adenine dinucleotide phosphate - reduced + H+, proton + 1-Deoxy-D-xylulose_5-phosphate in the chloroplast. 1-deoxy-D-xylulose-5-phosphate_isomeroreductase (EC 1.1.1.267), encoded by LOC102596520 or lcl_NW_006238987.1_prot_XP_006345056.1_8749.
- H+, proton + 2 Reduced ferredoxin + 2-C-Methyl-D-erythritol 2 4-cyclodiphosphate → H2O, water + 2 Oxidized ferredoxin + [PR0101] 1-Hydroxy-2-methyl-2-butenyl_4-diphosphate in the chloroplast. (E)-4-hydroxy-3-methylbut-2-enyl-diphosphate synthase (EC 1.17.7.1), encoded by LOC102591285 or lcl_NW_006238943.1_prot_XP_006340201.1_2811 or lcl_NW_006238943.1_prot_XP_015170680.1_2812.
- 2 [FA0705] CoA 2:0 [Acetyl coenzyme A] + 4 H+, proton ⇌ Coenzyme A + Acetoacetyl-CoA in the chloroplast. acetyl-CoA:acetyl-CoA C-acetyltransferase (EC 2.3.1.16, 2.3.1.9), encoded by lcl_NW_006239076.1_prot_XP_006353096.1_18737 or lcl_NW_006239173.1_prot_XP_015169006.1_24562. Evidence and GPR from Uniprot or BRENDA
- 3 H+, proton + 5 [PR0101] Isopentenyl_diphosphate + [PR010301] trans_trans-Farnesyl_diphosphate → 5 Diphosphate, Pyrophosphate + all-trans-Octaprenyl diphosphate in the chloroplast. (2E,6E)-farnesyl-diphosphate:isopentenyl-diphosphate farnesyltranstransferase (adding 5 isopentenyl units) (EC 2.5.1.90), encoded by GRMZM2G112728_T05.CDS or GRMZM2G163809_T05.CDS or GRMZM2G112728_T03.CDS or GRMZM2G115077_T01.CDS or GRMZM2G112728_T01.CDS or GRMZM2G163809_T03.CDS or GRMZM2G163809_T06.CDS or GRMZM2G112728_T06.CDS or GRMZM2G112728_T04.CDS or GRMZM2G163809_T04.CDS or GRMZM2G112728_T02.CDS or GRMZM2G163809_T01.CDS or GRMZM2G163809_T02.CDS. Evidence and GPR from Uniprot or BRENDA
- 2-Phospho-4-cytidine_5-diphospho-2-C-methyl-D-erythritol → Cytidine 5-monophosphate + 2-C-Methyl-D-erythritol 2 4-cyclodiphosphate in the chloroplast. 2-Phospho-4-(cytidine 5'-diphospho)-2-C-methyl-D-erythritol CMP-lyase (cyclizing) (EC 4.6.1.12), encoded by LOC102582363 or lcl_NW_006238976.1_prot_XP_006343929.1_7319.
- [PR0101] Isopentenyl_diphosphate + Geranyl_diphosphate → Diphosphate, Pyrophosphate + [PR010301] trans_trans-Farnesyl_diphosphate in the chloroplast. (2E,6E)-farnesyl diphosphate synthase (EC 2.5.1.10), no gene assigned.
- Nicotinamide adenine dinucleotide + (2E,6E)-Farnesol → Nicotinamide adenine dinucleotide - reduced + H+, proton + 2-trans,6-trans-Farnesal in the chloroplast. (2E,6E)-farnesol:NAD+ 1-oxidoreductase (EC 1.1.1.354), encoded by GRMZM5G836994_T01.CDS. Evidence and GPR from Uniprot or BRENDA